AGORA2 Helicobacter pylori GAMchJs124i: Vitamin B12 metabolism
Organism: Helicobacter pylori GAMchJs124i
10 reactions and 1 gene.
Reactions are grouped by the subsystem they have in other AGORA2 strains.

1. Cobinamide adenyltransferase (CBIAT), EC 2.5.1.17
   ATP + Cobinamide + H+ <-> Adenosyl cobinamide + triphosphate(5-)  (cytoplasm)

2. Adenosyl cobinamide kinase (ADOCBIK), EC 2.7.1.156
   Adenosyl cobinamide + ATP -> Adenosyl cobinamide phosphate + ADP + H+  (cytoplasm)

3. Adenosyl cobinamide phosphate guanyltransferase (ACBIPGT), EC 2.7.1.156
   Adenosyl cobinamide phosphate + GTP + H+ -> Adenosine-GDP-cobinamide + Diphosphate  (cytoplasm)

4. Adenosylcobalamin 5-phosphate synthase (ADOCBLS), EC 3.1.3.73
   Adenosine-GDP-cobinamide + N1-(alpha-D-ribosyl)-5,6-dimethylbenzimidazole -> Adenosylcobalamin + GMP + H+  (cytoplasm)

5. Oxygen Independent coproporphyrinogen-III oxidase (CPPPGO2), EC 1.3.99.22
   2 S-Adenosyl-L-methionine + Coproporphyrinogen III -> 2 CO2 + 2 5-Deoxyadenosine + 2 L-methionine + Protoporphyrinogen IX  (cytoplasm)
   Genes: HMPREF1434_RS04635

6. protoporphyrinogen oxidase (anaerobic) (PPPGO3), EC 1.3.3.4
   3 Fumarate + Protoporphyrinogen IX -> Protoporphyrin + 3 Succinate  (cytoplasm)

7. alpha-ribazole 5-phosphate phosphatase (RZ5PP), EC 3.1.3.-
   N1-(5-Phospho-alpha-D-ribosyl)-5,6-dimethylbenzimidazole + H2O -> phosphate + N1-(alpha-D-ribosyl)-5,6-dimethylbenzimidazole  (cytoplasm)

8. uroporphyrinogen methyltransferase (UPP3MT), EC 2.1.1.107
   2 S-Adenosyl-L-methionine + Uroporphyrinogen III -> 2 S-Adenosyl-L-homocysteine + dihydrosirohydrochlorin + H+  (cytoplasm)

9. sirohydrochlorin dehydrogenase (NAD) (SHCHD2), EC 1.3.1.76, 2.1.1.107
   dihydrosirohydrochlorin + NAD+ -> H+ + NADH + sirohydrochlorin  (cytoplasm)

10. sirohydrochlorin ferrochelatase (SHCHF), EC 2.1.1.107, 1.3.1.76, 4.99.1.4
   Fe2+ + sirohydrochlorin -> 3 H+ + Siroheme  (cytoplasm)